Pyrimidine metabolism in Fibrella aestuarina BUZ 2
Subsystem of Path2Models BMID000000142780, a genome-scale metabolic model of Fibrella aestuarina BUZ 2. It holds 57 reactions and 43 genes.
The model assigns no subsystems; reactions are grouped by the KEGG pathway of their KEGG reaction, so a group may be only a fragment of its pathway. Arrows are two-way because the pipeline did not curate directions.

- UDP + ADP <=> ATP + UMP(2-) in the intracellular. ATP:UMP phosphotransferase (EC 2.7.4.14, 2.7.4.22, 2.7.4.25, 2.7.4.4), encoded by FAES_1785 or FAES_4377.
- uracil + 5-phosphoribosyl diphosphate <=> diphosphate(3-) + UMP(2-) in the intracellular. UMP:diphosphate phospho-alpha-D-ribosyltransferase (EC 2.4.2.9), encoded by FAES_4511 or FAES_4558 or FAES_5454.
- orotate + 5-phosphoribosyl diphosphate <=> diphosphate(3-) + orotidine 5'-phosphate(3-) in the intracellular. Orotidine-5'-phosphate:diphosphate phospho-alpha-D-ribosyl-transferase (EC 2.4.2.10), encoded by FAES_3062.
- H(+) + orotidine 5'-phosphate(3-) <=> CO(2) + UMP(2-) in the intracellular. orotidine-5'-phosphate carboxy-lyase (UMP-forming) (EC 4.1.1.23), encoded by FAES_5162.
- H(+) + ADP + UMP(2-) <=> uridine + ATP in the intracellular. ATP:uridine 5'-phosphotransferase (EC 2.7.1.48), encoded by FAES_1207.
- 2 H(+) + UDP + UMP(2-) <=> UTP (3-) + uridine in the intracellular. UTP:uridine 5'-phosphotransferase (EC 2.7.1.48), encoded by FAES_1207.
- H(+) + uridine + GTP <=> H(+) + GDP(2-) + UMP(2-) in the intracellular. GTP:uridine 5'-phosphotransferase (EC 2.7.1.48), encoded by FAES_1207.
- H(+) + cytidine + GTP <=> H(+) + GDP(2-) + CMP in the intracellular. GTP:cytidine 5'-phosphotransferase (EC 2.7.1.-, 2.7.1.48), encoded by FAES_1207.
- 2 H(+) + UMP(2-) + IDP <=> uridine + ITP(3-) in the intracellular. ITP:uridine 5'-phosphotransferase (EC 2.7.1.48), encoded by FAES_1207.
- 2 H(+) + CMP + IDP <=> cytidine + ITP(3-) in the intracellular. ITP:cytidine 5'-phosphotransferase (EC 2.7.1.48), encoded by FAES_1207.
- H(+) + CMP + ADP <=> ATP + cytidine in the intracellular. ATP:cytidine 5'-phosphotransferase (EC 2.7.1.-, 2.7.1.48, 2.7.1.76), encoded by FAES_1207.
- 2 H(+) + UDP + CMP <=> UTP (3-) + cytidine in the intracellular. UTP:cytidine 5'-phosphotransferase (EC 2.7.1.48), encoded by FAES_1207.
- H(+) + CMP + dADP <=> dATP + cytidine in the intracellular. dATP:cytidine 5'-phosphotransferase (EC 2.7.1.48), encoded by FAES_1207.
- 2 H(+) + CMP + dGDP <=> cytidine + dGTP(3-) in the intracellular. dGTP:cytidine 5'-phosphotransferase (EC 2.7.1.48), encoded by FAES_1207.
- 2 H(+) + dTDP + CMP <=> cytidine + dTTP(3-) in the intracellular. dTTP:cytidine 5'-phosphotransferase (EC 2.7.1.48), encoded by FAES_1207.
- 2 H(+) + CMP + dCDP <=> cytidine + dCTP(3-) in the intracellular. dCTP:cytidine 5'-phosphotransferase (EC 2.7.1.48), encoded by FAES_1207.
- 2 H(+) + CMP + dUDP <=> cytidine + dUTP(3-) in the intracellular. dUTP:cytidine 5'-phosphotransferase (EC 2.7.1.48), encoded by FAES_1207.
- H2O + CMP <=> cytidine + phosphate in the intracellular. Cytidine-5'-monophosphate phosphohydrolase (EC 3.1.3.1, 3.1.3.2, 3.1.3.5), encoded by FAES_0428 or FAES_1457.
- 2 H(+) + dUDP + UMP(2-) <=> uridine + dUTP(3-) in the intracellular. dUTP:uridine 5'-phosphotransferase (EC 2.7.1.48), encoded by FAES_1207.
- H(+) + ATP + dUDP <=> dUTP(3-) + ADP in the intracellular. ATP:dUDP phosphotransferase (EC 2.7.4.6), encoded by FAES_4610.
- H2O + dUTP(3-) <=> H(+) + diphosphate(3-) + dUMP in the intracellular. dUTP nucleotidohydrolase (EC 3.6.1.19, 3.6.1.23), encoded by FAES_1222 or FAES_2257.
- H(+) + H2O + dCMP(2-) <=> NH4(+) + dUMP in the intracellular. dCMP aminohydrolase (EC 3.5.4.12, 3.5.4.14), encoded by FAES_1971.
- H(+) + dUMP + ADP <=> ATP + 2'-deoxyuridine in the intracellular. ATP:deoxyuridine 5'-phosphotransferase (EC 2.7.1.21, 2.7.1.76), encoded by FAES_0265.
- (6R)-5,10-methylenetetrahydrofolate + dUMP <=> dTMP + dihydrofolate(2-) in the intracellular. 5,10-Methylenetetrahydrofolate:dUMP C-methyltransferase (EC 2.1.1.45), encoded by FAES_2145.
- H2O + dTMP <=> thymidine + phosphate in the intracellular. Thymidylate 5'-phosphohydrolase (EC 3.1.3.35, 3.1.3.5), encoded by FAES_0428 or FAES_1457.
- H(+) + dTMP + ADP <=> ATP + thymidine in the intracellular. ATP:thymidine 5'-phosphotransferase (EC 2.7.1.21), encoded by FAES_0265.
- 2 H(+) + CTP(3-) + ADP + phosphate <=> UTP (3-) + NH4(+) + ATP in the intracellular. UTP:ammonia ligase (ADP-forming) (EC 6.3.4.2), encoded by FAES_4184.
- diphosphate(3-) + A 3'-phosphopolynucleotide <=> UTP (3-) + A 3'-phosphopolynucleotide in the intracellular. UTP:RNA uridylyltransferase (EC 2.7.7.48, 2.7.7.52, 2.7.7.6), encoded by FAES_1095 or FAES_1096 or FAES_5312.
- UDP + A 3'-phosphopolynucleotide <=> A 3'-phosphopolynucleotide + phosphate in the intracellular. polyribonucleotide:phosphate uridylyltransferase (EC 2.7.7.8), encoded by FAES_2317.
- A 3'-phosphopolynucleotide + CTP(3-) <=> diphosphate(3-) + A 3'-phosphopolynucleotide in the intracellular. CTP:RNA cytidylyltransferase (DNA-directed) (EC 2.7.7.48, 2.7.7.6), encoded by FAES_1095 or FAES_1096 or FAES_5312.
- CDP + A 3'-phosphopolynucleotide <=> A 3'-phosphopolynucleotide + phosphate in the intracellular. polyribonucleotide:phosphate cytidylyltransferase (EC 2.7.7.8), encoded by FAES_2317.
- diphosphate(3-) + DNA <=> dCTP(3-) + DNA in the intracellular. Deoxycytidine triphosphate:DNA deoxynucleotidyltransferase (DNA-directed) (EC 2.7.7.7), encoded by FAES_0261 or FAES_0936 or FAES_2585 or FAES_2991 or FAES_3100 or FAES_4050 or FAES_4131 or FAES_5308 or FAES_5375.
- 2 H(+) + dCDP + UMP(2-) <=> uridine + dCTP(3-) in the intracellular. dCTP:uridine 5'-phosphotransferase (EC 2.7.1.48), encoded by FAES_1207.
- H(+) + ATP + dCDP <=> dCTP(3-) + ADP in the intracellular. ATP:dCDP phosphotransferase (EC 2.7.4.6), encoded by FAES_4610.
- H(+) + dADP + UMP(2-) <=> dATP + uridine in the intracellular. dATP:uridine 5'-phosphotransferase (EC 2.7.1.48), encoded by FAES_1207.
- 2 H(+) + dGDP + UMP(2-) <=> uridine + dGTP(3-) in the intracellular. dGTP:uridine 5'-phosphotransferase (EC 2.7.1.48), encoded by FAES_1207.
- 2 H(+) + dTDP + UMP(2-) <=> uridine + dTTP(3-) in the intracellular. dTTP:uridine 5'-phosphotransferase (EC 2.7.1.48), encoded by FAES_1207.
- diphosphate(3-) + DNA <=> dTTP(3-) + DNA in the intracellular. deoxythymidine triphosphate:DNA deoxynucleotidyltransferase (DNA-directed) (EC 2.7.7.7), encoded by FAES_0261 or FAES_0936 or FAES_2585 or FAES_2991 or FAES_3100 or FAES_4050 or FAES_4131 or FAES_5308 or FAES_5375.
- H(+) + dTDP + ATP <=> dTTP(3-) + ADP in the intracellular. ATP:dTDP phosphotransferase (EC 2.7.4.6), encoded by FAES_4610.
- H2O + UMP(2-) <=> uridine + phosphate in the intracellular. Uridine 5'-monophosphate phosphohydrolase (EC 3.1.3.1, 3.1.3.2, 3.1.3.25, 3.1.3.31, 3.1.3.5, 3.1.4.16), encoded by FAES_0428 or FAES_1457.
- H(+) + diphosphate(3-) + UMP(2-) <=> UTP (3-) + H2O in the intracellular. Uridine triphosphate pyrophosphohydrolase (EC 3.1.3.31, 3.1.4.1, 3.6.1.19, 3.6.1.23, 3.6.1.8, 3.6.1.9), encoded by FAES_1222 or FAES_2257.
- H(+) + UDP + ATP <=> UTP (3-) + ADP in the intracellular. ATP:UDP phosphotransferase (EC 2.7.4.6), encoded by FAES_4610.
- 2 H(+) + CTP(3-) + ADP + L-glutamate + phosphate <=> UTP (3-) + H2O + ATP + L-glutamine zwitterion in the intracellular. UTP:L-glutamine amido-ligase (ADP-forming) (EC 6.3.4.2), encoded by FAES_4184.
- H2O + 2 ATP + L-glutamine zwitterion + bicarbonate <=> 2 H(+) + carbamoyl phosphate(2-) + 2 ADP + L-glutamate + phosphate in the intracellular. hydrogen-carbonate:L-glutamine amido-ligase (ADP-forming, carbamate-phosphorylating) (EC 6.3.5.5), encoded by FAES_0628 or FAES_5310.
- H(+) + N-carbamoyl-L-aspartate(2-) + phosphate <=> carbamoyl phosphate(2-) + L-aspartate(1-) in the intracellular. carbamoyl-phosphate:L-aspartate carbamoyltransferase (EC 2.1.3.2), encoded by FAES_2759.
- orotate + succinate(2-) <=> (S)-dihydroorotate + fumarate(2-) in the intracellular. (S)-dihydroorotate:fumarate oxidoreductase (EC 1.3.98.1), encoded by FAES_1217.
- H2O + (S)-dihydroorotate <=> H(+) + N-carbamoyl-L-aspartate(2-) in the intracellular. (S)-dihydroorotate amidohydrolase (EC 3.5.2.3), encoded by FAES_0113 or FAES_0116 or FAES_4572 or FAES_4955.
- orotate + a quinol <=> a quinone + (S)-dihydroorotate in the intracellular. (S)-dihydroorotate:quinone oxidoreductase (EC 1.3.5.2), encoded by FAES_1217.
- H(+) + NADH(2-) + orotate <=> (S)-dihydroorotate + NAD(+) in the intracellular. (S)-dihydroorotate:NAD+ oxidoreductase (EC 1.3.1.14, 1.3.3.2, 1.3.99.11), encoded by FAES_1217.
- H(+) + CDP + ATP <=> CTP(3-) + ADP in the intracellular. ATP:CDP phosphotransferase (EC 2.7.4.3, 2.7.4.6), encoded by FAES_4610.
- CDP + ADP <=> ATP + CMP in the intracellular. ATP:CMP phosphotransferase (EC 2.7.4.14, 2.7.4.25, 2.7.4.3), encoded by FAES_4377.
- thioredoxin + UDP <=> thioredoxin disulfide + H2O + dUDP in the intracellular. 2'-Deoxyuridine 5'-diphosphate:oxidized-thioredoxin 2'-oxidoreductase (EC 1.17.4.1), encoded by FAES_0491 or FAES_0939.
- H(+) + thioredoxin disulfide + NADPH <=> thioredoxin + NADP(+) in the intracellular. NADPH:oxidized-thioredoxin oxidoreductase (EC 1.6.4.5, 1.8.1.9), encoded by FAES_1017 or FAES_1152 or FAES_2983.
- thioredoxin + CDP <=> thioredoxin disulfide + H2O + dCDP in the intracellular. 2'-Deoxycytidine diphosphate:oxidized-thioredoxin 2'-oxidoreductase (EC 1.17.4.1), encoded by FAES_0491 or FAES_0939.
- dCDP + ADP <=> dCMP(2-) + ATP in the intracellular. ATP:dCMP phosphotransferase (EC 2.7.4.14, 2.7.4.25, 2.7.4.-), encoded by FAES_4377.
- H2O + dCMP(2-) <=> 2'-deoxycytidine + phosphate in the intracellular. 2'-Deoxycytidine 5'-monophosphate phosphohydrolase (EC 3.1.3.-, 3.1.3.5), encoded by FAES_0428 or FAES_1457.
- H2O + dCDP <=> H(+) + dCMP(2-) + phosphate in the intracellular. dCDP nucleotidohydrolase (EC 3.6.1.12, 3.6.1.15, 3.6.1.19, 3.6.1.6, 3.6.1.9), encoded by FAES_4377.

Genes: FAES_0491, FAES_0939, FAES_1785, FAES_4377, FAES_0628, FAES_5310, FAES_2759, FAES_0113, FAES_0116, FAES_4572, FAES_4955, FAES_1217, FAES_3062, FAES_2317, FAES_1095, FAES_1096, FAES_5312, FAES_4610, FAES_4184, FAES_4511, FAES_4558, FAES_5454, FAES_1207, FAES_0428, FAES_1457, FAES_1017, FAES_1152, FAES_2983, FAES_0261, FAES_0936, FAES_2585, FAES_2991, FAES_3100, FAES_4050, FAES_4131, FAES_5308, FAES_5375, FAES_1971, FAES_0265, FAES_2145, FAES_5162, FAES_1222, FAES_2257